Pathway: Degradation of aromatic compounds - Methanohalophilus portucalensis
KEGG pathway mpot01220
Organism: Methanohalophilus portucalensis (Prokaryotes > Archaea > Methanobacteriota > Methanohalophilus)
The steps and any description are KEGG's general ones. This genome's genes are matched to them by orthology.
Class: Pathway map

Reactions:
- Phenol => 4-Hydroxybenzoate. 4-Hydroxybenzoate <=> Phenol + CO2 (R01238, EC 4.1.1.61). Catalysed by flavin prenyltransferase: BKM01_01175.
